Reactions with no subsystem in Streptococcus dysgalactiae subsp. equisimilis (strain ATCC 12394 / D166B)
Subsystem of Path2Models BMID000000142595, a genome-scale metabolic model of Streptococcus dysgalactiae subsp. equisimilis (strain ATCC 12394 / D166B). It holds 8 reactions and 15 genes.

1. citrate oxaloacetate-lyase (forming acetate from the pro-S carboxymethyl group of citrate), EC 4.1.3.6
   citrate <=> acetate + oxaloacetate  (intracellular)
   Genes: SDE12394_05505 or SDE12394_05510 or SDE12394_05515

2. O3-acetyl-L-serine:thiosulfate 2-amino-2-carboxyethyltransferase (reducing, L-cysteine-forming), EC 2.5.1.47, 2.5.1.49, 4.2.99.8
   H(+) + thioredoxin + trioxidosulfanidosulfate(1-) + O-acetyl-L-serine zwitterion <=> thioredoxin disulfide + acetate + L-cysteine zwitterion + HSO(3)(-)  (intracellular)
   Genes: SDE12394_08430

3. pyruvate:NAD+ 2-oxidoreductase (CoA-acetylating), EC 1.2.1.-, 1.2.1.51, 1.2.4.1, 1.8.1.4, 2.3.1.12
   CoA + pyruvate + NAD(+) <=> NADH(2-) + CO(2) + acetyl-CoA(4-)  (intracellular)
   Genes: SDE12394_00710 or SDE12394_06520 or SDE12394_06530 or SDE12394_06535 or SDE12394_06540 or SDE12394_09405 or SDE12394_10005

4. Acetyl-CoA:carbon-dioxide ligase (ADP-forming), EC 6.4.1.2
   acetyl-CoA(4-) + Carboxybiotin-carboxyl-carrier protein <=> malonyl-CoA(5-) + Holo-[carboxylase]  (intracellular)
   Genes: SDE12394_08955 or SDE12394_08960 or SDE12394_08965 or SDE12394_08975

5. biotin-carboxyl-carrier-protein:carbon-dioxide ligase (ADP-forming), EC 6.3.4.14
   ATP + bicarbonate + Holo-[carboxylase] <=> Carboxybiotin-carboxyl-carrier protein + ADP + phosphate  (intracellular)
   Genes: SDE12394_08965 or SDE12394_08955 or SDE12394_08960 or SDE12394_08975

6. 2-Oxoglutarate dehydrogenase complex, EC 1.2.1.52, 1.2.4.2, 1.8.1.4, 2.3.1.61
   CoA + 2-oxoglutarate + NAD(+) <=> NADH(2-) + CO(2) + succinyl-CoA(5-)  (intracellular)
   Genes: SDE12394_06520

7. 2-oxoglutarate:[dihydrolipoyllysine-residue succinyltransferase]-lipoyllysine 2-oxidoreductase (decarboxylating, acceptor-succinylating), EC 1.2.4.2
   2 H(+) + 2-oxoglutarate + Enzyme N6-(lipoyl)lysine <=> CO(2) + [Dihydrolipoyllysine-residue succinyltransferase] S-succinyldihydrolipoyllysine  (intracellular)
   Genes: SDE12394_06520

8. BIOMASS_REACTION
   glycine + L-tyrosine zwitterion + L-aspartate(1-) + L-lysinium(1+) + L-threonine zwitterion + L-isoleucine zwitterion + L-leucine zwitterion + L-valine zwitterion + L-argininium(1+) + L-asparagine zwitterion + glutamate(1-) + L-glutamine zwitterion + L-proline + L-histidine zwitterion + L-alanine zwitterion + L-serine + L-cysteine zwitterion + L-methionine zwitterion + L-phenylalanine + L-tryptophan zwitterion + AMP + GMP(3-) + CMP + UMP(2-) + dAMP + dGMP(2-) + dCMP(2-) + dTMP + glycogen + ATP => ADP + phosphate + biomass  (biomass)

Genes: SDE12394_05505, SDE12394_05510, SDE12394_05515, SDE12394_08965, SDE12394_08955, SDE12394_08960, SDE12394_08975, SDE12394_08430, SDE12394_00710, SDE12394_06520, SDE12394_06530, SDE12394_06535, SDE12394_06540, SDE12394_09405, SDE12394_10005